Organism: Saccharomyces cerevisiae
Category: Metabolic

Steps
1. Hydrogen Ion + Glycerone phosphate + NADPH => NADP + Glycerol 3-phosphate
2. (2E)-Hexadecenoyl-CoA + Glycerol 3-phosphate => Coenzyme A + 1-palmitoylglycerol 3-phosphate; catalysed by Glycerol-3-phosphate O-acyltransferase (GPT2, SCT1)
3. Palmityl-CoA + 1-palmitoylglycerol 3-phosphate => Coenzyme A + PA(12:0/14:1(9Z)); catalysed by oleoyl-CoA: lysophosphatidate acyltransferase (LOA1, ALE1, TGL4, SLC1, TGL5)
4. Transport: PA(12:0/14:1(9Z)) [Mitochondrial Outer Membrane] => PA(12:0/14:1(9Z)) [Inner Membrane]; transporter: Ups1/Mdm35p heterodimer (UPS1, MDM35)
5. Transport: PA(12:0/14:1(9Z)) [Endoplasmic Reticulum] => PA(12:0/14:1(9Z)) [Mitochondrial Outer Membrane]; transporter: ERMES COMPLEX (MMM1, MDM12, MDM10, MDM34)
6. PA(12:0/14:1(9Z)) + Cytidine triphosphate + Hydrogen Ion => CDP-DG(12:0/14:1(9Z)) + Pyrophosphate; catalysed by Phosphatidate cytidylyltransferase (CDS1, TAM41); EC 2.7.7.41
7. CDP-DG(12:0/14:1(9Z)) + Glycerol 3-phosphate => Cytidine monophosphate + PGP(16:0/16:0) + Hydrogen Ion; catalysed by CDP-diacylglycerol--glycerol-3-phosphate 3-phosphatidyltransferase (PGS1); EC 2.7.8.5
8. Water + PGP(16:0/16:0) => PG(16:0/16:0) + Phosphate; catalysed by Phosphatidylglycerophosphatase GEP4, mitochondrial (GEP4); EC 3.1.3.27
9. PG(16:0/16:0) + CDP-DG(16:0/16:0) => Cytidine monophosphate + Hydrogen Ion + CL(12:0/14:1(9Z)/18:0/22:1(11Z)); catalysed by Cardiolipin synthase (CMP-forming) (CRD1); EC 2.7.8.41
10. CL(12:0/14:1(9Z)/18:0/22:1(11Z)) => CL(12:0/14:1(9Z)/18:0/22:1(11Z)) (the change is not specified)
11. CL(12:0/14:1(9Z)/18:0/22:1(11Z)) => 1-MLCL(0:0/12:0/14:1(9Z)/18:0); catalysed by lipase Cldp1 (CENPK1137D_3078)
12. 1-MLCL(0:0/12:0/14:1(9Z)/18:0) => 2-MLCL(12:0/14:1(9Z)/18:0/0:0)
13. 2-MLCL(12:0/14:1(9Z)/18:0/0:0) => 2-MLCL(12:0/14:1(9Z)/18:0/0:0) (the change is not specified)
14. 2-MLCL(12:0/14:1(9Z)/18:0/0:0) => CL(12:0/14:1(9Z)/18:0/22:1(11Z)); catalysed by transacylase Taz1p (CENPK1137D_1833)

Proteins
Glycerol-3-phosphate O-acyltransferase 2 (GPT2, P36148); Glycerol-3-phosphate O-acyltransferase 1 (SCT1, P32784); acyl-CoA:lyso-phospholipid acyltransferase (ALE1, Q08548); Probable 1-acyl-sn-glycerol-3-phosphate acyltransferase (SLC1, P33333); Lipase 4 (TGL4, P36165); Lysophosphatidic acid:oleoyl-CoA acyltransferase 1 (LOA1, Q06508); Lipase 5 (TGL5, Q12043); CDP-diacylglycerol--glycerol-3-phosphate 3-phosphatidyltransferase (PGS1, P25578); Phosphatidate cytidylyltransferase, mitochondrial (TAM41, P53230); Phosphatidylglycerophosphatase GEP4, mitochondrial (GEP4, P38812); Protein UPS1, mitochondrial (UPS1, Q05776); Mitochondrial distribution and morphology protein 34 (MDM34, P53083); Phosphatidate cytidylyltransferase (CDS1, P38221); Mitochondrial distribution and morphology protein 35 (MDM35, O60200); Maintenance of mitochondrial morphology protein 1 (MMM1, P41800); Mitochondrial distribution and morphology protein 10 (MDM10, P18409); Mitochondrial distribution and morphology protein 12 (MDM12, Q92328); Cardiolipin synthase (CMP-forming) (CRD1, Q07560); lipase Cldp1 (CENPK1137D_3078, N1P9W4); transacylase Taz1p (CENPK1137D_1833, N1NWI7)

Metabolites
(2E)-Hexadecenoyl-CoA; 1-MLCL(0:0/12:0/14:1(9Z)/18:0); 1-palmitoylglycerol 3-phosphate; 2-MLCL(12:0/14:1(9Z)/18:0/0:0); CDP-DG(12:0/14:1(9Z)); CDP-DG(16:0/16:0); CL(12:0/14:1(9Z)/18:0/22:1(11Z)); Coenzyme A; Cytidine monophosphate; Cytidine triphosphate; Glycerol 3-phosphate; Glycerone phosphate; Hydrogen Ion; NADP; NADPH; PA(12:0/14:1(9Z)); PG(16:0/16:0); PGP(16:0/16:0); Palmityl-CoA; Phosphate; Pyrophosphate; Water

Description
The biosynthesis of cardiolipin (CL) begins in the endoplasmic reticulum. Glycerone phosphate interacts with an NADPH resulting in the release of NADP and glycerol 3-phosphate. Glycerol 3-phosphate reacts with glycerol-3-phosphate O-acyltransferase resulting in the release of 1-acyl-sn-glycerol 3-phosphate (lysophosphatidic acid or LysoPA). The resulting compound reacts with an acyl-CoA via lysophosphatidate acyltransferase, resulting in the release of a phosphatidic acid (PA or 1,2-diacyl-sn-glycerol 3-phosphate). Phosphatidic acid is transported to the mitochondrial outer membrane. Once in, it gets transported into the mitochondrial inner membrane. The phosphatidic acid reacts with cytidine triphosphate through a phosphatidate cytidyltransferase resulting in the release of a CDP-diacylglycerol (CDP-DG). The resulting compound reacts with a glycerol 3-phosphate through a CDP-diacylglycerol-glycerol-3-phosphate 3-phosphatidyltransferase resulting in the release of cytidine monophosphate and phosphatidylglycerophosphate (PGP). PGP reacts with phosphatidylglycerophosphatase GEP4 resulting in the release of phosphatidylglycerol (PG). PG reacts with a CDP-DG through a cardiolipin synthase resulting in the release of CL and cytidine monophosphate. Cardiolipin remodelling begins with the removal of an acyl chain to form 1-monolysocardiolipin (1-MLCL) via the lipase Cld1p. This is followed by the enzyme Taz1p transferring an acyl chain from a phospholipid (e.g. phosphatidylcholine) to reform cardiolipin.

Pathway: Cardiolipin Biosynthesis CL(12:0/14:1(9Z)/18:0/22:1(11Z)) (SMP0005905, PW006703)